Exchange and demand reactions in an organism or community that the file does not name
Subsystem of Veillonella_7 (cgj-tang/MAMBO_MCMC_run), a genome-scale metabolic model of an organism or community that the file does not name. It holds 106 reactions.

Boundary reactions, extracellular_0, both ways: H+; L-Aspartate; met-L-ala-L; L-Valine; Ala-Leu; Thyminose; Gly-Cys; L-methionine R-oxide; Choline; fe3; Citrate; Na+; L-Glutamate; Vitamin B12; Gly-Tyr; Fumarate; Dulcose; Mn2+; D-Serine; L-Lysine; K+; Cys-Gly; ala-L-glu-L; L-Methionine; XAN; D-Glucose; gly-asp-L; D-Fructose; L-Malate; Glycerol-3-phosphate; Salicin; Glycine; Ala-His; Gly-Leu; D-Ribose; L-Proline; Putrescine; Ornithine; ala-L-asp-L; D-Mannitol; L-Asparagine; Phosphate; Sorbitol; Ala-Gln; L-Isoleucine; L-Glutamine; L-Leucine; HYXN; L-Serine; Succinate; Fe(III)dicitrate; Fe2+; 2-Oxoglutarate; Cl-; BIOT; gly-glu-L; GLUM; Zn2+; PPi; Gly-Gln; gly-asn-L; Cd2+; Cytosine; L-Methionine S-oxide; Hg2+; Sulfate; L-Lactate; L-alanylglycine; N-Acetyl-D-glucosamine; Cbl; Thiamin; Nitrate; Gly-Met; Uracil; Cu2+; Pb; TRHL; D-Mannose; Sucrose; D-Alanine; Gly-Phe; Urea; Vitamin B12r; Maltose; ala-L-Thr-L; D-Methionine; gly-pro-L; Allantoin; Ursin; Nitrite; Mg; H2O; CO2; O2; Menaquinone 7; ocdca; Cobinamide; Heme; Folate; Co2+; Spermidine; Ca2+; CoA; Nicotinamide; Riboflavin.
Boundary reactions, cytosol_0, both ways: Biomass.